One subsystem of model_lp12 (SystemsBioinformatics/pub-data), a genome-scale metabolic model of Lactiplantibacillus plantarum WCFS1: 4 reactions and 3 genes.

1. R05590 (Benzamide+H2O<=>Benzoate+Ammonia)
   Benzamide + H2O <=> Ammonia + Benzoate  (C 00001)
   Genes: lp_0433

2. R01421 (Benzoylphosphate+H2O<=>Benzoate+Orthophosphate)
   Benzoyl phosphate + H2O <=> Benzoate + Orthophosphate  (C 00001)
   Genes: lp_1554

3. R09274 (4-Carboxy-2-hydroxy-6-methoxy-6-oxohexa-2,4-dienoate<=>2-Pyrone-4,6-dicarboxylate+Methanol)
   4-Carboxy-2-hydroxy-6-methoxy-6-oxohexa-2,4-dienoate <=> 2-Pyrone-4,6-dicarboxylate + Methanol  (C 00001)

4. R00821 (2,3-Dihydroxybenzoate<=>Catechol+CO2)
   2,3-Dihydroxybenzoate <=> CO2 + Catechol  (C 00001)
   Genes: lp_3427

Genes: lp_0433, lp_1554, lp_3427

Subsystem: Aminobenzoate degradation